penicillin breakdown in an organism or community that the file does not name
Subsystem of SRR9220139.asm1 (Gibbons-Lab/2021_microbiome_course_data), a genome-scale metabolic model of an organism or community that the file does not name. It holds 3 reactions and 4 genes.
The model file names no subsystems; reactions are grouped by the subsystem or pathway that their identifiers have in BiGG, VMH, KEGG or MetaCyc, so a group may be only a fragment of its pathway.

1. 6 aminopenicillanic acid transport via outer membrane porin
   6 Aminopenicillanic acid [extracellular space] ⇌ 6 Aminopenicillanic acid [periplasm]
   Genes: k141_153_26 or k141_15_21 or k141_249_1 or k141_261_20
   MetaNetX MNXR95094

2. Penicillin Amidase, EC 3.5.1.11
   H2O + Penicillin G C16H18N2O4S ⇌ 6 Aminopenicillanic acid + Phenylacetic acid  (periplasm)
   KEGG R04103; MetaNetX MNXR102481

3. Penicillin transport via outer membrane porin
   Penicillin G C16H18N2O4S [extracellular space] ⇌ Penicillin G C16H18N2O4S [periplasm]
   Genes: k141_153_26 or k141_15_21 or k141_249_1 or k141_261_20
   MetaNetX MNXR102484

Genes: k141_153_26, k141_15_21, k141_249_1, k141_261_20